One subsystem of Path2Models BMID000000142414, a genome-scale metabolic model of secondary endosymbiont of Ctenarytaina eucalypti: 17 reactions and 13 genes.
The model assigns no subsystems; reactions are grouped by the KEGG pathway of their KEGG reaction, so a group may be only a fragment of its pathway. Arrows are two-way because the pipeline did not curate directions.

1. D-glycero-beta-D-manno-heptose-7-phosphate aldose-ketose-isomerase, EC 5.3.1.28
   sedoheptulose 7-phosphate(2-) <-> D-glycero-beta-D-manno-heptose 7-phosphate  (intracellular)
   Genes: A359_01680
   KEGG R05645

2. ATP:D-glycero-beta-D-manno-heptose 7-phosphate 1-phosphotransferase, EC 2.7.1.167
   H(+) + D-glycero-beta-D-manno-heptose 1,7-bisphosphate + ADP <-> D-glycero-beta-D-manno-heptose 7-phosphate + ATP  (intracellular)
   Genes: A359_02600
   KEGG R05646

3. D-glycero-beta-D-manno-heptose 1,7-bisphosphate 7-phosphohydrolase, EC 3.1.3.82
   D-glycero-beta-D-manno-heptose 1,7-bisphosphate + H2O <-> D-glycero-beta-D-manno-heptose 1-phosphate + phosphate  (intracellular)
   Genes: A359_07060
   KEGG R05647

4. ATP:D-glycero-beta-D-manno-heptose 1-phosphate adenylyltransferase, EC 2.7.7.70
   H(+) + D-glycero-beta-D-manno-heptose 1-phosphate + ATP <-> diphosphate(3-) + ADP-D-glycero-D-manno-heptose(2-)  (intracellular)
   Genes: A359_02600
   KEGG R05644

5. ADP-D-glycero-D-manno-heptose 6-epimerase, EC 5.1.3.20
   ADP-D-glycero-D-manno-heptose(2-) <-> ADP-L-glycero-beta-D-manno-heptose  (intracellular)
   Genes: A359_07430
   KEGG R05176

6. CTP:3-deoxy-D-manno-octulosonate cytidylyltransferase, EC 2.7.7.38
   H(+) + diphosphate(3-) + CMP-3-deoxy-D-manno-octulosonate <-> CTP(3-) + 3-deoxy-D-manno-octulosonate  (intracellular)
   Genes: A359_05070
   KEGG R03351

7. CMP-3-deoxy-D-manno-oct-2-ulosonate:(KDO)-lipid IVA 3-deoxy-D-manno-oct-2-ulosonate transferase, EC 2.4.99.13
   H(+) + CMP + (KDO)2-lipid IVA <-> (KDO)-lipid IVA + CMP-3-deoxy-D-manno-octulosonate  (intracellular)
   Genes: A359_04240
   KEGG R05074, R06285

8. CMP-3-deoxy-D-manno-oct-2-ulosonate:lipid IVA 3-deoxy-D-manno-oct-2-ulosonate transferase, EC 2.4.99.12
   H(+) + (KDO)-lipid IVA + CMP <-> lipid IVA(4-) + CMP-3-deoxy-D-manno-octulosonate  (intracellular)
   Genes: A359_04240
   KEGG R04658

9. ATP:2,3,2',3'-tetrakis(3-hydroxytetradecanoyl)-D-glucosaminyl-beta-D-1,6-glucosaminyl-alpha-phosphate 4-O'-phosphotransferase, EC 2.7.1.130
   H(+) + lipid IVA(4-) + ADP <-> lipid A disaccharide + ATP  (intracellular)
   Genes: A359_05050
   KEGG R04657

10. UDP-2,3-bis(3-hydroxytetradecanoyl)glucosamine:2,3-bis-(3-hydroxytetradecanoyl)-alpha-D-glucosaminyl-1-phosphate 2,3-bis(3-hydroxytetradecanoyl)-glucosaminyltransferase, EC 2.4.1.182
   H(+) + lipid A disaccharide + UDP <-> UDP-2,3-bis(3-hydroxytetradecanoyl)-D-glucosamine(2-) + lipid X(2-)  (intracellular)
   Genes: A359_09510
   KEGG R04606

11. UDP-2,3-bis[(3R)-3-hydroxymyristoyl]-alpha-D-glucosamine 2,3-bis[(3R)-3-hydroxymyristoyl]-beta-D-glucosaminyl 1-phosphate phosphohydrolase, EC 3.6.1.54
   2 H(+) + lipid X(2-) + UMP(2-) <-> UDP-2,3-bis(3-hydroxytetradecanoyl)-D-glucosamine(2-) + H2O  (intracellular)
   Genes: A359_06270
   KEGG R04549

12. (3R)-3-hydroxymyristoyl-[acyl-carrier protein]:UDP-3-O-[(3R)-3-hydroxymyristoyl]-alpha-D-glucosamine N-acetyltransferase, EC 2.3.1.191
   UDP-2,3-bis(3-hydroxytetradecanoyl)-D-glucosamine(2-) + holo-[acyl-carrier protein] <-> (3R)-3-Hydroxytetradecanoyl-[acyl-carrier protein] + UDP-3-O-[(3R)-3-hydroxytetradecanoyl]-D-glucosamine(1-)  (intracellular)
   Genes: A359_09480
   KEGG R04550

13. (R)-3-Hydroxytetradecanoly-[acyl-carrier-protein]:UDP-N-acetyl-glucosamine 3-O-(3-hydroxytetradecanoyl)transferase, EC 2.3.1.129
   UDP-3-O-[(3R)-3-hydroxytetradecanoyl]-N-acetyl-alpha-D-glucosamine + holo-[acyl-carrier protein] <-> (3R)-3-Hydroxytetradecanoyl-[acyl-carrier protein] + UDP-N-acetyl-alpha-D-glucosamine(2-)  (intracellular)
   Genes: A359_09500
   KEGG R04567

14. UDP-3-O-[(3R)-3-hydroxymyristoyl]-N-acetylglucosamine amidohydrolase, EC 3.5.1.108
   H2O + UDP-3-O-[(3R)-3-hydroxytetradecanoyl]-N-acetyl-alpha-D-glucosamine <-> UDP-3-O-[(3R)-3-hydroxytetradecanoyl]-D-glucosamine(1-) + acetate  (intracellular)
   Genes: A359_03510
   KEGG R04587

15. phosphoenolpyruvate:D-arabinose-5-phosphate C-(1-carboxyvinyl)transferase (phosphate-hydrolysing, 2-carboxy-2-oxoethyl-forming), EC 2.5.1.55, 4.1.2.16
   D-arabinose 5-phosphate + H2O + phosphoenolpyruvate <-> 8-phosphonato-3-deoxy-D-manno-oct-2-ulosonate(3-) + phosphate  (intracellular)
   Genes: A359_02530
   KEGG R03254

16. D-glycero-alpha-D-manno-heptose 1,7-bisphosphate 7-phosphohydrolase, EC 3.1.3.83
   H2O + D-glycero-alpha-D-manno-heptose 1,7-bisphosphate <-> D-glycero-alpha-D-manno-heptose 1-phosphate + phosphate  (intracellular)
   Genes: A359_07060
   KEGG R09771

17. D-glycero-alpha-D-manno-heptose 7-phosphate aldose-ketose-isomerase, EC 5.3.1.28
   sedoheptulose 7-phosphate(2-) <-> D-glycero-alpha-D-manno-heptose 7-phosphate  (intracellular)
   Genes: A359_01680
   KEGG R09769

Subsystem: Lipopolysaccharide biosynthesis